# Metabolic pathways - Nosocomiicoccus ampullae (part 4 of 4)
KEGG pathway namp01100
Organism: Nosocomiicoccus ampullae (Prokaryotes > Bacteria > Bacilli > Nosocomiicoccus)
The steps and any description are KEGG's general ones. This genome's genes are matched to them by orthology.

[Further reactions]
- 2-Polyprenyl-6-methoxy-1,4-benzoquinone <=> 2-Polyprenyl-3-methyl-6-methoxy-1,4-benzoquinone. 2-Polyprenyl-6-methoxy-1,4-benzoquinone + S-Adenosyl-L-methionine <=> 2-Polyprenyl-3-methyl-6-methoxy-1,4-benzoquinone + S-Adenosyl-L-homocysteine (R08774). Catalysed by demethylmenaquinone methyltransferase / 2-methoxy-6-polyprenyl-1,4-benzoquinol methylase: KPF49_04180.
- Links Ubiquinol and Ubiquinone. 2 Ubiquinol + Oxygen + 4 H+ <=> 2 Ubiquinone + 2 H2O + 4 H+ (R11325, EC 7.1.1.7). Catalysed by cytochrome bd ubiquinol oxidase subunit I: KPF49_02225; cytochrome bd ubiquinol oxidase subunit II: KPF49_02230.
- UDP-N-acetylmuramoyl-L-alanyl-gamma-D-glutamyl-meso-2,6-diaminopimelate <=> UDP-N-acetylmuramoyl-L-alanyl-D-glutamyl-6-carboxy-L-lysyl-D-alanyl-D-alanine. ATP + UDP-N-acetylmuramoyl-L-alanyl-gamma-D-glutamyl-meso-2,6-diaminopimelate + D-Alanyl-D-alanine <=> ADP + Orthophosphate + UDP-N-acetylmuramoyl-L-alanyl-D-glutamyl-6-carboxy-L-lysyl-D-alanyl-D-alanine (R04617, EC 6.3.2.10). Catalysed by UDP-N-acetylmuramoyl-tripeptide--D-alanyl-D-alanine ligase: KPF49_06530.
- UDP-N-acetylmuramoyl-L-alanyl-D-glutamyl-6-carboxy-L-lysyl-D-alanyl-D-alanine <=> Undecaprenyl-diphospho-N-acetylmuramoyl-L-alanyl-D-glutamyl-meso-2,6-diaminopimeloyl-D-alanyl-D-alanine. UDP-N-acetylmuramoyl-L-alanyl-D-glutamyl-6-carboxy-L-lysyl-D-alanyl-D-alanine + di-trans,poly-cis-Undecaprenyl phosphate <=> UMP + Undecaprenyl-diphospho-N-acetylmuramoyl-L-alanyl-D-glutamyl-meso-2,6-diaminopimeloyl-D-alanyl-D-alanine (R05630, EC 2.7.8.13). Catalysed by phospho-N-acetylmuramoyl-pentapeptide-transferase: mraY (KPF49_02450).
- Undecaprenyl-diphospho-N-acetylmuramoyl-L-alanyl-D-glutamyl-meso-2,6-diaminopimeloyl-D-alanyl-D-alanine <=> Undecaprenyl-diphospho-N-acetylmuramoyl-(N-acetylglucosamine)-L-alanyl-D-glutamyl-meso-2,6-diaminopimeloyl-D-alanyl-D-alanine. Undecaprenyl-diphospho-N-acetylmuramoyl-L-alanyl-D-glutamyl-meso-2,6-diaminopimeloyl-D-alanyl-D-alanine + UDP-N-acetyl-alpha-D-glucosamine <=> Undecaprenyl-diphospho-N-acetylmuramoyl-(N-acetylglucosamine)-L-alanyl-D-glutamyl-meso-2,6-diaminopimeloyl-D-alanyl-D-alanine + UDP (R05032, EC 2.4.1.227). Catalysed by UDP-N-acetylglucosamine--N-acetylmuramyl-(pentapeptide) pyrophosphoryl-undecaprenol N-acetylglucosamine transferase: KPF49_04405.
- Sucrose <=> D-Glucose + D-Fructose. Sucrose + H2O <=> D-Fructose + D-Glucose (R00801, EC 3.2.1.26). Catalysed by beta-fructofuranosidase: KPF49_06375.
- D-Glucuronolactone <=> D-Glucarate. D-Glucuronolactone + NAD+ + 2 H2O <=> D-Glucarate + NADH + H+ (R02957, EC 1.2.1.3). Catalysed by aldehyde dehydrogenase (NAD+): KPF49_00815, KPF49_04930.
- Indole-3-acetaldehyde <=> Indole-3-acetate. Indole-3-acetaldehyde + NAD+ + H2O <=> Indole-3-acetate + NADH + H+ (R02678, EC 1.2.1.3). Catalysed by aldehyde dehydrogenase (NAD+): KPF49_00815, KPF49_04930.
- (Indol-3-yl)acetamide <=> Indole-3-acetate. (Indol-3-yl)acetamide + H2O <=> Indole-3-acetate + Ammonia (R03096, EC 3.5.1.4). Catalysed by amidase: KPF49_06290, KPF49_06810.
- 3-Hydroxyanthranilate <=> Cinnavalininate. 2 3-Hydroxyanthranilate + 4 Oxygen <=> Cinnavalininate + 2 Superoxide + 2 Hydrogen peroxide + 2 H+ (R02670, EC 1.11.1.6). Catalysed by catalase: KPF49_06450.
- Nicotinate D-ribonucleotide <=> Nicotinate. Nicotinate D-ribonucleotide + Diphosphate + ADP + Orthophosphate <=> Nicotinate + 5-Phospho-alpha-D-ribose 1-diphosphate + ATP + H2O + H+ (R01724, EC 6.3.4.21). Catalysed by nicotinate phosphoribosyltransferase: KPF49_06120.
- Nicotinate D-ribonucleoside <=> Nicotinate. Nicotinate D-ribonucleoside + Orthophosphate <=> Nicotinate + alpha-D-Ribose 1-phosphate + H+ (R02295, EC 2.4.2.1). Catalysed by purine-nucleoside phosphorylase: deoD.
- NAD+ <=> NADP+. ATP + NAD+ <=> ADP + NADP+ (R00104, EC 2.7.1.23). Catalysed by NAD+ kinase: KPF49_01975.
- dGDP <=> dGTP. dGTP + Pyruvate <=> dGDP + Phosphoenolpyruvate (R01858, EC 2.7.1.40). Catalysed by pyruvate kinase: pyk.
- dGDP <=> dGMP. ATP + dGMP <=> ADP + dGDP (R02090, EC 2.7.4.8). Catalysed by guanylate kinase: gmk.
- dCDP <=> dCMP. ATP + dCMP <=> ADP + dCDP (R01665, EC 2.7.4.25). Catalysed by CMP/dCMP kinase: cmk.
- L-Alanine <=> Pyruvate. L-Alanine + NAD+ + H2O <=> Pyruvate + Ammonia + NADH + H+ (R00396, EC 1.4.1.1). Catalysed by alanine dehydrogenase: ald (KPF49_04920).
- L-Alanine <=> D-Alanine (R00401, EC 5.1.1.1). Catalysed by alanine racemase: alr (KPF49_06500).
- 2,3-Dihydroxytoluene <=> 2-Hydroxy-6-keto-2,4-heptadienoate. 2,3-Dihydroxytoluene + Oxygen <=> 2-Hydroxy-6-keto-2,4-heptadienoate (R04089, EC 1.13.11.2). Catalysed by catechol 2,3-dioxygenase: KPF49_01510.
- Formate <=> CO2. Formate + NAD+ <=> H+ + CO2 + NADH (R00519, EC 1.17.1.9). Catalysed by formate dehydrogenase major subunit: fdhF (KPF49_00805).
- N(omega)-Hydroxyarginine <=> Nitric oxide. 2 N(omega)-Hydroxyarginine + Reduced flavodoxin + 2 Oxygen <=> 2 L-Citrulline + 2 Nitric oxide + Oxidized flavodoxin + 2 H2O (R11713, EC 1.14.14.47). Catalysed by nitric-oxide synthase, bacterial: KPF49_07805.
- 4-Guanidinobutanamide <=> 4-Guanidinobutanoate. 4-Guanidinobutanamide + H2O <=> 4-Guanidinobutanoate + Ammonia (R03180, EC 3.5.1.4). Catalysed by amidase: KPF49_06290, KPF49_06810.
- L-Arginine <=> N(omega)-Hydroxyarginine. 2 L-Arginine + 2 Reduced flavodoxin + 2 Oxygen <=> 2 N(omega)-Hydroxyarginine + 2 Oxidized flavodoxin + 2 H2O (R11712, EC 1.14.14.47). Catalysed by nitric-oxide synthase, bacterial: KPF49_07805.
- L-Citrulline <=> L-Arginine. 2 L-Arginine + 3 Reduced flavodoxin + 4 Oxygen <=> 2 L-Citrulline + 2 Nitric oxide + 3 Oxidized flavodoxin + 4 H2O (R11711, EC 1.14.14.47). Catalysed by nitric-oxide synthase, bacterial: KPF49_07805.
- Indole <=> L-Tryptophan. L-Serine + Indole <=> L-Tryptophan + H2O (R00674, EC 4.2.1.20). Catalysed by tryptophan synthase beta chain: trpB.
- Pyridoxamine phosphate <=> Pyridoxamine. ATP + Pyridoxamine <=> ADP + Pyridoxamine phosphate (R02493, EC 2.7.1.35). Catalysed by pyridoxine kinase: thiD.
- O-Phospho-L-serine <=> L-Cysteine. O-Phospho-L-serine + Hydrogen sulfide <=> L-Cysteine + Orthophosphate (R07274, EC 2.5.1.47). Catalysed by cysteine synthase: cysK.
- Thiamine <=> 5-(2-Hydroxyethyl)-4-methylthiazole + 4-Amino-5-hydroxymethyl-2-methylpyrimidine. Thiamine + H2O <=> 4-Amino-5-hydroxymethyl-2-methylpyrimidine + 5-(2-Hydroxyethyl)-4-methylthiazole + H+ (R02133, EC 3.5.99.2). Catalysed by thiaminase (transcriptional activator TenA): tenA (KPF49_04510).
- 4-Amino-5-aminomethyl-2-methylpyrimidine <=> 4-Amino-5-hydroxymethyl-2-methylpyrimidine. 4-Amino-5-aminomethyl-2-methylpyrimidine + H2O <=> 4-Amino-5-hydroxymethyl-2-methylpyrimidine + Ammonia (R09993, EC 3.5.99.2). Catalysed by thiaminase (transcriptional activator TenA): tenA.
- Thymine <=> Thymidine. Thymidine + Orthophosphate <=> Thymine + 2-Deoxy-D-ribose 1-phosphate (R01570, EC 2.4.2.2). Catalysed by pyrimidine-nucleoside phosphorylase: KPF49_00855.
- Thymidine <=> dTMP. ATP + Thymidine <=> ADP + dTMP (R01567, EC 2.7.1.21). Catalysed by thymidine kinase: KPF49_07810.
- dTTP <=> dTMP. dTTP + H2O <=> dTMP + Diphosphate (R11323, EC 3.6.1.-). Catalysed by nucleoside triphosphate pyrophosphatase: KPF49_05675.
- Biotin <=> Biotinyl-5'-AMP. ATP + Biotin <=> Diphosphate + Biotinyl-5'-AMP (R01074, EC 6.3.4.15). Catalysed by BirA family transcriptional regulator, biotin operon repressor / biotin---[acetyl-CoA-carboxylase] ligase: KPF49_04260.
- Biotinyl-5'-AMP <=> Holo-[carboxylase]. Biotinyl-5'-AMP + Apo-[carboxylase] <=> AMP + Holo-[carboxylase] (R05145, EC 6.3.4.15). Catalysed by BirA family transcriptional regulator, biotin operon repressor / biotin---[acetyl-CoA-carboxylase] ligase: KPF49_04260.
- HCO3- <=> CO2. HCO3- + H+ <=> CO2 + H2O (R10092, EC 4.2.1.1). Catalysed by carbonic anhydrase: KPF49_05985.
- Tetrahydrobiopterin <=> 7,8-Dihydrobiopterin. Tetrahydrobiopterin + NADP+ <=> 7,8-Dihydrobiopterin + NADPH + H+ (R11765, EC 1.5.1.3). Catalysed by dihydrofolate reductase: KPF49_03300, KPF49_04370.
- Reduced FMN <=> FMN. Reduced FMN + NADP+ <=> FMN + NADPH + H+ (R05706, EC 1.5.1.38). Catalysed by FMN reductase: KPF49_00835; FMN reductase (NADPH): nfsA (KPF49_05655).
- Molybdoenzyme molybdenum cofactor <=> Guanylyl molybdenum cofactor. Molybdoenzyme molybdenum cofactor + GTP <=> Guanylyl molybdenum cofactor + Diphosphate (R11581, EC 2.7.7.77). Catalysed by molybdenum cofactor guanylyltransferase: KPF49_01145.
- 5-Oxoproline <=> L-Glutamate. ATP + 5-Oxoproline + 2 H2O <=> ADP + Orthophosphate + L-Glutamate (R00251, EC 3.5.2.9). Catalysed by 5-oxoprolinase (ATP-hydrolysing) subunit A: KPF49_07820.
- Propanoate <=> Propanoyl-CoA. ATP + Propanoate + CoA <=> AMP + Diphosphate + Propanoyl-CoA (R00925, EC 6.2.1.1). Catalysed by acetyl-CoA synthetase: acsA.
- D-Tagatose 6-phosphate <=> D-Tagatose 1,6-bisphosphate. D-Tagatose 6-phosphate + ATP <=> D-Tagatose 1,6-bisphosphate + ADP (R03236, EC 2.7.1.11). Catalysed by 6-phosphofructokinase 1: pfkA.
- D-Tagatose 6-phosphate <=> D-Tagatose 1,6-bisphosphate. CTP + D-Tagatose 6-phosphate <=> CDP + D-Tagatose 1,6-bisphosphate (R03237, EC 2.7.1.11). Catalysed by 6-phosphofructokinase 1: pfkA.
- D-Tagatose 6-phosphate <=> D-Tagatose 1,6-bisphosphate. UTP + D-Tagatose 6-phosphate <=> UDP + D-Tagatose 1,6-bisphosphate (R03238, EC 2.7.1.11). Catalysed by 6-phosphofructokinase 1: pfkA.
- D-Tagatose 6-phosphate <=> D-Tagatose 1,6-bisphosphate. ITP + D-Tagatose 6-phosphate <=> IDP + D-Tagatose 1,6-bisphosphate (R03239, EC 2.7.1.11). Catalysed by 6-phosphofructokinase 1: pfkA.
- myo-Inositol 4-phosphate <=> myo-Inositol. myo-Inositol 4-phosphate + H2O <=> myo-Inositol + Orthophosphate (R01186, EC 3.1.3.25). Catalysed by myo-inositol-1(or 4)-monophosphatase: KPF49_02300.
- 4-Aminobutyraldehyde <=> 4-Aminobutanoate. 4-Aminobutyraldehyde + NADP+ + H2O <=> 4-Aminobutanoate + NADPH + H+ (R01986, EC 1.2.1.3). Catalysed by aldehyde dehydrogenase (NAD+): KPF49_00815, KPF49_04930.
- 4-Aminobutyraldehyde <=> 4-Aminobutanoate. 4-Aminobutyraldehyde + NAD+ + H2O <=> 4-Aminobutanoate + NADH + H+ (R02549, EC 1.2.1.3). Catalysed by aldehyde dehydrogenase (NAD+): KPF49_00815, KPF49_04930.
- L-Glutamate 5-semialdehyde <=> L-Glutamate. L-Glutamate 5-semialdehyde + NAD+ + H2O <=> L-Glutamate + NADH + H+ (R00245, EC 1.2.1.88). Catalysed by 1-pyrroline-5-carboxylate dehydrogenase: pruA.
- 3'-Phosphoadenylyl sulfate <=> Adenylyl sulfate. 3'-Phosphoadenylyl sulfate + H2O <=> Adenylyl sulfate + Orthophosphate (R00508, EC 3.1.3.7). Catalysed by bifunctional oligoribonuclease and PAP phosphatase NrnA: KPF49_04895.
- Raffinose <=> Melibiose. Raffinose + H2O <=> Melibiose + D-Fructose (R02410, EC 3.2.1.26). Catalysed by beta-fructofuranosidase: KPF49_06375.
- Stachyose <=> D-Gal alpha 1->6D-Gal alpha 1->6D-Glucose. Stachyose + H2O <=> D-Gal alpha 1->6D-Gal alpha 1->6D-Glucose + D-Fructose (R03635, EC 3.2.1.26). Catalysed by beta-fructofuranosidase: KPF49_06375.
- sn-Glycerol 3-phosphate <=> Glycerone phosphate. sn-Glycerol 3-phosphate + NAD+ <=> Glycerone phosphate + NADH + H+ (R00842, EC 1.1.1.94). Catalysed by glycerol-3-phosphate dehydrogenase (NAD(P)+): KPF49_04155.
- sn-Glycerol 3-phosphate <=> Glycerone phosphate. sn-Glycerol 3-phosphate + NADP+ <=> Glycerone phosphate + NADPH + H+ (R00844, EC 1.1.1.94). Catalysed by glycerol-3-phosphate dehydrogenase (NAD(P)+): KPF49_04155.
- sn-Glycerol 3-phosphate <=> Glycerol. ATP + Glycerol <=> ADP + sn-Glycerol 3-phosphate (R00847, EC 2.7.1.30). Catalysed by glycerol kinase: glpK (KPF49_01875).
- sn-Glycerol 3-phosphate <=> 1-Acyl-sn-glycerol 3-phosphate. Acyl phosphate + sn-Glycerol 3-phosphate <=> 1-Acyl-sn-glycerol 3-phosphate + Orthophosphate (R12241, EC 2.3.1.275). Catalysed by acyl phosphate:glycerol-3-phosphate acyltransferase: plsY (KPF49_04590).
- 1,2-Diacyl-sn-glycerol <=> Phosphatidate. ATP + 1,2-Diacyl-sn-glycerol <=> ADP + Phosphatidate (R02240, EC 2.7.1.107). Catalysed by diacylglycerol kinase (ATP): KPF49_06050.
- CDP-diacylglycerol <=> Phosphatidylglycerophosphate. CDP-diacylglycerol + sn-Glycerol 3-phosphate <=> CMP + Phosphatidylglycerophosphate (R01801, EC 2.7.8.5). Catalysed by CDP-diacylglycerol---glycerol-3-phosphate 3-phosphatidyltransferase: pgsA (KPF49_03080).
- Cardiolipin <=> Phosphatidylglycerol. 2 Phosphatidylglycerol <=> Cardiolipin + Glycerol (R07390, EC 2.7.8.-). Catalysed by cardiolipin synthase A/B: cls (KPF49_06545).
- Glutathione <=> Cys-Gly. Glutathione + H2O <=> Cys-Gly + L-Glutamate (R00494, EC 3.4.19.13). Catalysed by gamma-glutamyltranspeptidase / glutathione hydrolase: KPF49_01430.
- Cys-Gly <=> Glycine + L-Cysteine. Cys-Gly + H2O <=> L-Cysteine + Glycine (R00899, EC 3.4.11.1). Catalysed by leucyl aminopeptidase: KPF49_01730.
- Glutathione <=> (5-L-Glutamyl)-L-amino acid. Glutathione + L-Amino acid <=> Cys-Gly + (5-L-Glutamyl)-L-amino acid (R01262, EC 2.3.2.2). Catalysed by gamma-glutamyltranspeptidase / glutathione hydrolase: KPF49_01430.
- R-S-Glutathione <=> R-S-Cysteinylglycine. R-S-Glutathione + H2O <=> R-S-Cysteinylglycine + L-Glutamate (R03916, EC 2.3.2.2). Catalysed by gamma-glutamyltranspeptidase / glutathione hydrolase: KPF49_01430.
- R-S-Cysteinylglycine <=> S-Substituted L-cysteine. R-S-Cysteinylglycine + H2O <=> S-Substituted L-cysteine + Glycine (R04951, EC 3.4.11.1). Catalysed by leucyl aminopeptidase: KPF49_01730.
- Glutathione disulfide <=> Glutathione. Hydrogen peroxide + 2 Glutathione <=> Glutathione disulfide + 2 H2O (R00274, EC 1.11.1.9). Catalysed by glutathione peroxidase: KPF49_03145.
- ITP <=> IMP. ITP + H2O <=> IMP + Diphosphate (R00720, EC 3.6.1.66). Catalysed by XTP/dITP diphosphohydrolase: rdgB.
- ITP <=> IDP. ATP + IDP <=> ADP + ITP (R00722, EC 2.7.4.6). Catalysed by nucleoside-diphosphate kinase: ndk.
- D-Ribose <=> D-Ribose 5-phosphate. ATP + D-Ribose <=> ADP + D-Ribose 5-phosphate (R01051, EC 2.7.1.15). Catalysed by ribokinase: rbsK (KPF49_07605).
- ADP-ribose <=> D-Ribose 5-phosphate. ADP-ribose + H2O <=> AMP + D-Ribose 5-phosphate (R01054, EC 3.6.1.13, 3.6.1.-). Catalysed by ADP-ribose diphosphatase: KPF49_04060.
- Acyl-[acyl-carrier protein] <=> trans-2,3-Dehydroacyl-[acyl-carrier protein]. Acyl-[acyl-carrier protein] + NADP+ <=> trans-2,3-Dehydroacyl-[acyl-carrier protein] + NADPH + H+ (R01404, EC 1.3.1.10). Catalysed by enoyl-[acyl-carrier protein] reductase I: fabI.
- (R)-S-Lactoylglutathione <=> (R)-Lactate. (R)-S-Lactoylglutathione + H2O <=> Glutathione + (R)-Lactate (R01736, EC 3.1.2.6). Catalysed by hydroxyacylglutathione hydrolase: KPF49_03885.
- 2-Keto-D-gluconic acid <=> D-Gluconic acid. D-Gluconic acid + FAD <=> 2-Keto-D-gluconic acid + FADH2 (R01741, EC 1.1.99.3). Catalysed by gluconate 2-dehydrogenase alpha chain: KPF49_02015, KPF49_02020, KPF49_04570; gluconate 2-dehydrogenase gamma chain: KPF49_02010, KPF49_04575.
- Imidazole-4-acetaldehyde <=> Imidazole-4-acetate. Imidazole-4-acetaldehyde + NAD+ + H2O <=> Imidazole-4-acetate + NADH + H+ (R04065, EC 1.2.1.3). Catalysed by aldehyde dehydrogenase (NAD+): KPF49_00815, KPF49_04930.
- Nicotinamide-beta-riboside <=> Nicotinamide. Nicotinamide-beta-riboside + Orthophosphate <=> Nicotinamide + alpha-D-Ribose 1-phosphate (R02294, EC 2.4.2.1). Catalysed by purine-nucleoside phosphorylase: deoD.
- Nicotinamide D-ribonucleotide <=> NAD+. ATP + Nicotinamide D-ribonucleotide <=> Diphosphate + NAD+ (R00137, EC 2.7.7.18). Catalysed by nicotinate-nucleotide adenylyltransferase: nadD.
- Deoxycytidine <=> Deoxyuridine. Deoxycytidine + H2O <=> Deoxyuridine + Ammonia (R02485, EC 3.5.4.5). Catalysed by cytidine deaminase: cdd.
- Deoxyuridine <=> dUMP. ATP + Deoxyuridine <=> ADP + dUMP (R02099, EC 2.7.1.21). Catalysed by thymidine kinase: KPF49_07810.
- Deoxyuridine <=> Uracil. Deoxyuridine + Orthophosphate <=> Uracil + 2-Deoxy-D-ribose 1-phosphate (R02484, EC 2.4.2.2, 2.4.2.1). Catalysed by pyrimidine-nucleoside phosphorylase: KPF49_00855; purine-nucleoside phosphorylase: deoD.
- 2-Deoxy-D-ribose 1-phosphate <=> 2-Deoxy-D-ribose 5-phosphate (R02749, EC 5.4.2.7). Catalysed by phosphopentomutase: deoB.
- 2-Deoxy-D-ribose 5-phosphate <=> D-Glyceraldehyde 3-phosphate. 2-Deoxy-D-ribose 5-phosphate <=> D-Glyceraldehyde 3-phosphate + Acetaldehyde (R01066, EC 4.1.2.4). Catalysed by deoxyribose-phosphate aldolase: deoC (KPF49_03635).
- 2-Deoxy-D-ribose 5-phosphate <=> Deoxyribose. 2-Deoxy-D-ribose 5-phosphate + ADP <=> Deoxyribose + ATP (R02750, EC 2.7.1.15). Catalysed by ribokinase: rbsK.
- 3-Oxoacyl-[acyl-carrier protein] <=> (3R)-3-Hydroxyacyl-[acyl-carrier protein]. (3R)-3-Hydroxyacyl-[acyl-carrier protein] + NADP+ <=> 3-Oxoacyl-[acyl-carrier protein] + NADPH + H+ (R02767, EC 1.1.1.100). Catalysed by 3-oxoacyl-[acyl-carrier protein] reductase: fabG, KPF49_03070.
- (3R)-3-Hydroxyacyl-[acyl-carrier protein] <=> trans-2,3-Dehydroacyl-[acyl-carrier protein]. (3R)-3-Hydroxyacyl-[acyl-carrier protein] <=> trans-2,3-Dehydroacyl-[acyl-carrier protein] + H2O (R10208, EC 4.2.1.59). Catalysed by 3-hydroxyacyl-[acyl-carrier-protein] dehydratase: fabZ.
- UDP-N-acetylmuramoyl-L-alanine <=> UDP-N-acetylmuramoyl-L-alanyl-D-glutamate. ATP + UDP-N-acetylmuramoyl-L-alanine + D-Glutamate <=> ADP + Orthophosphate + UDP-N-acetylmuramoyl-L-alanyl-D-glutamate (R02783, EC 6.3.2.9). Catalysed by UDP-N-acetylmuramoylalanine--D-glutamate ligase: murD (KPF49_02455).
- UDP-N-acetylmuramoyl-L-alanyl-D-glutamate <=> UDP-N-acetylmuramoyl-L-alanyl-gamma-D-glutamyl-L-lysine. ATP + UDP-N-acetylmuramoyl-L-alanyl-D-glutamate + L-Lysine <=> ADP + Orthophosphate + UDP-N-acetylmuramoyl-L-alanyl-gamma-D-glutamyl-L-lysine (R02786, EC 6.3.2.7). Catalysed by UDP-N-acetylmuramoyl-L-alanyl-D-glutamate-L-lysine ligase: KPF49_02030.
- UDP-N-acetylmuramoyl-L-alanyl-gamma-D-glutamyl-L-lysine <=> UDPMurNAc(oyl-L-Ala-D-gamma-Glu-L-Lys-D-Ala-D-Ala). ATP + UDP-N-acetylmuramoyl-L-alanyl-gamma-D-glutamyl-L-lysine + D-Alanyl-D-alanine <=> ADP + Orthophosphate + UDPMurNAc(oyl-L-Ala-D-gamma-Glu-L-Lys-D-Ala-D-Ala) (R04573, EC 6.3.2.10). Catalysed by UDP-N-acetylmuramoyl-tripeptide--D-alanyl-D-alanine ligase: KPF49_06530.
- UDPMurNAc(oyl-L-Ala-D-gamma-Glu-L-Lys-D-Ala-D-Ala) <=> MurAc(oyl-L-Ala-D-gamma-Glu-L-Lys-D-Ala-D-Ala)-diphospho-undecaprenol. UDPMurNAc(oyl-L-Ala-D-gamma-Glu-L-Lys-D-Ala-D-Ala) + di-trans,poly-cis-Undecaprenyl phosphate <=> UMP + MurAc(oyl-L-Ala-D-gamma-Glu-L-Lys-D-Ala-D-Ala)-diphospho-undecaprenol (R05629, EC 2.7.8.13). Catalysed by phospho-N-acetylmuramoyl-pentapeptide-transferase: mraY.
- MurAc(oyl-L-Ala-D-gamma-Glu-L-Lys-D-Ala-D-Ala)-diphospho-undecaprenol <=> Undecaprenyl-diphospho-N-acetylmuramoyl-(N-acetylglucosamine)-L-alanyl-gamma-D-glutamyl-L-lysyl-D-alanyl-D-alanine. MurAc(oyl-L-Ala-D-gamma-Glu-L-Lys-D-Ala-D-Ala)-diphospho-undecaprenol + UDP-N-acetyl-alpha-D-glucosamine <=> Undecaprenyl-diphospho-N-acetylmuramoyl-(N-acetylglucosamine)-L-alanyl-gamma-D-glutamyl-L-lysyl-D-alanyl-D-alanine + UDP (R05662, EC 2.4.1.227). Catalysed by UDP-N-acetylglucosamine--N-acetylmuramyl-(pentapeptide) pyrophosphoryl-undecaprenol N-acetylglucosamine transferase: KPF49_04405.
- Undecaprenyl-diphospho-N-acetylmuramoyl-(N-acetylglucosamine)-L-alanyl-gamma-D-glutamyl-L-lysyl-D-alanyl-D-alanine <=> Undecaprenyl-diphospho-N-acetylmuramoyl-(N-acetylglucosamine)-L-alanyl-D-isoglutaminyl-L-lysyl-D-alanyl-D-alanine. ATP + Undecaprenyl-diphospho-N-acetylmuramoyl-(N-acetylglucosamine)-L-alanyl-gamma-D-glutamyl-L-lysyl-D-alanyl-D-alanine + Ammonia <=> ADP + Orthophosphate + Undecaprenyl-diphospho-N-acetylmuramoyl-(N-acetylglucosamine)-L-alanyl-D-isoglutaminyl-L-lysyl-D-alanyl-D-alanine (R05030, EC 6.3.5.13). Catalysed by lipid II isoglutaminyl synthase (glutamine-hydrolysing): KPF49_07430.
- Undecaprenyl-diphospho-N-acetylmuramoyl-(N-acetylglucosamine)-L-alanyl-D-isoglutaminyl-L-lysyl-D-alanyl-D-alanine <=> Undecaprenyl-diphospho-N-acetylmuramoyl-(N-acetylglucosamine)-L-alanyl-D-isoglutaminyl-L-lysyl-(glycyl)-D-alanyl-D-alanine. Glycyl-tRNA(Gly) + Undecaprenyl-diphospho-N-acetylmuramoyl-(N-acetylglucosamine)-L-alanyl-D-isoglutaminyl-L-lysyl-D-alanyl-D-alanine <=> tRNA(Gly) + Undecaprenyl-diphospho-N-acetylmuramoyl-(N-acetylglucosamine)-L-alanyl-D-isoglutaminyl-L-lysyl-(glycyl)-D-alanyl-D-alanine (R08776, EC 2.3.2.16). Catalysed by peptidoglycan pentaglycine glycine transferase (the first glycine): KPF49_00425.
- Undecaprenyl-diphospho-N-acetylmuramoyl-(N-acetylglucosamine)-L-alanyl-D-isoglutaminyl-L-lysyl-(glycyl)-D-alanyl-D-alanine <=> Undecaprenyl-diphospho-N-acetylmuramoyl-(N-acetylglucosamine)-L-alanyl-D-isoglutaminyl-L-lysyl-(glycyl)3-D-alanyl-D-alanine. 2 Glycyl-tRNA(Gly) + Undecaprenyl-diphospho-N-acetylmuramoyl-(N-acetylglucosamine)-L-alanyl-D-isoglutaminyl-L-lysyl-(glycyl)-D-alanyl-D-alanine <=> 2 tRNA(Gly) + Undecaprenyl-diphospho-N-acetylmuramoyl-(N-acetylglucosamine)-L-alanyl-D-isoglutaminyl-L-lysyl-(glycyl)3-D-alanyl-D-alanine (R08777, EC 2.3.2.17). Catalysed by peptidoglycan pentaglycine glycine transferase (the second and third glycine): KPF49_04530.
- Undecaprenyl-diphospho-N-acetylmuramoyl-(N-acetylglucosamine)-L-alanyl-D-isoglutaminyl-L-lysyl-(glycyl)3-D-alanyl-D-alanine <=> Undecaprenyl-diphospho-N-acetylmuramoyl-(N-acetylglucosamine)-L-alanyl-D-isoglutaminyl-L-lysyl-(glycyl)5-D-alanyl-D-alanine. 2 Glycyl-tRNA(Gly) + Undecaprenyl-diphospho-N-acetylmuramoyl-(N-acetylglucosamine)-L-alanyl-D-isoglutaminyl-L-lysyl-(glycyl)3-D-alanyl-D-alanine <=> 2 tRNA(Gly) + Undecaprenyl-diphospho-N-acetylmuramoyl-(N-acetylglucosamine)-L-alanyl-D-isoglutaminyl-L-lysyl-(glycyl)5-D-alanyl-D-alanine (R08778, EC 2.3.2.18). Catalysed by peptidoglycan pentaglycine glycine transferase (the fourth and fifth glycine): KPF49_04525.
- XTP <=> Xanthosine 5'-phosphate. XTP + H2O <=> Xanthosine 5'-phosphate + Diphosphate (R02720, EC 3.6.1.66). Catalysed by XTP/dITP diphosphohydrolase: rdgB.
- Pantetheine <=> Pantetheine 4'-phosphate. ATP + Pantetheine <=> ADP + Pantetheine 4'-phosphate (R02971, EC 2.7.1.33). Catalysed by type II pantothenate kinase: coaW.
- 3-Mercaptolactate <=> Mercaptopyruvate. 3-Mercaptolactate + NAD+ <=> Mercaptopyruvate + NADH + H+ (R03104, EC 1.1.1.27). Catalysed by L-lactate dehydrogenase: KPF49_00290.
- UDP-N-acetylmuramoyl-L-alanine <=> UDP-N-acetylmuramate. ATP + UDP-N-acetylmuramate + L-Alanine <=> ADP + Orthophosphate + UDP-N-acetylmuramoyl-L-alanine (R03193, EC 6.3.2.8). Catalysed by UDP-N-acetylmuramate--alanine ligase: murC (KPF49_05100).
- 4-Trimethylammoniobutanal <=> 4-Trimethylammoniobutanoate. 4-Trimethylammoniobutanal + NAD+ + H2O <=> 4-Trimethylammoniobutanoate + NADH + H+ (R03283, EC 1.2.1.3). Catalysed by aldehyde dehydrogenase (NAD+): KPF49_00815, KPF49_04930.
- 2',3'-Cyclic AMP <=> 3'-AMP. 2',3'-Cyclic AMP + H2O <=> 3'-AMP (R03537, EC 3.1.4.16). Catalysed by 2',3'-cyclic-nucleotide 2'-phosphodiesterase: KPF49_03095.
- 2',3'-Cyclic UMP <=> 3'-UMP. 2',3'-Cyclic UMP + H2O <=> 3'-UMP (R03538, EC 3.1.4.16). Catalysed by 2',3'-cyclic-nucleotide 2'-phosphodiesterase: KPF49_03095.
- Carbamate <=> Carbamoyl phosphate. ATP + Carbamate <=> ADP + Carbamoyl phosphate (R01395, EC 2.7.2.2). Catalysed by carbamate kinase: arcC.
- D-Allose 6-phosphate <=> D-Allulose 6-phosphate (R09030, EC 5.3.1.6). Catalysed by ribose 5-phosphate isomerase B: rpiB.
- L-Selenocysteine <=> L-Alanine + Hydrogen selenide. L-Selenocysteine + Reduced acceptor <=> Hydrogen selenide + L-Alanine + Acceptor (R03599, EC 4.4.1.16). Catalysed by cysteine desulfurase / selenocysteine lyase: KPF49_01600.
- Glutaminyl-tRNA <=> L-Glutamyl-tRNA(Gln). Glutaminyl-tRNA + L-Glutamate + Orthophosphate + ADP <=> L-Glutamyl-tRNA(Gln) + L-Glutamine + ATP + H2O (R03905, EC 6.3.5.7). Catalysed by aspartyl-tRNA(Asn)/glutamyl-tRNA(Gln) amidotransferase subunit A: gatA (KPF49_06070); aspartyl-tRNA(Asn)/glutamyl-tRNA(Gln) amidotransferase subunit B: gatB (KPF49_06065); aspartyl-tRNA(Asn)/glutamyl-tRNA(Gln) amidotransferase subunit C: gatC (KPF49_06075).
- L-Glutamyl-tRNA(Gln) <=> L-Glutamate. ATP + L-Glutamate + tRNA(Gln) <=> AMP + Diphosphate + L-Glutamyl-tRNA(Gln) (R03651, EC 6.1.1.24). Catalysed by nondiscriminating glutamyl-tRNA synthetase: gltX.
- 2',3'-Cyclic CMP <=> 3'-CMP. 2',3'-Cyclic CMP + H2O <=> 3'-CMP (R03929, EC 3.1.4.16). Catalysed by 2',3'-cyclic-nucleotide 2'-phosphodiesterase: KPF49_03095.
- 5-Hydroxyindoleacetaldehyde <=> 5-Hydroxyindoleacetate. 5-Hydroxyindoleacetaldehyde + NAD+ + H2O <=> 5-Hydroxyindoleacetate + H+ + NADH (R04903, EC 1.2.1.3). Catalysed by aldehyde dehydrogenase (NAD+): KPF49_00815, KPF49_04930.
- L-Selenomethionine <=> Selenomethionyl-tRNA(Met). ATP + L-Selenomethionine + tRNA(Met) <=> AMP + Diphosphate + Selenomethionyl-tRNA(Met) (R04773, EC 6.1.1.10). Catalysed by methionyl-tRNA synthetase: metG (KPF49_07630).
- 2',3'-Cyclic GMP <=> Guanosine 3'-phosphate. 2',3'-Cyclic GMP + H2O <=> Guanosine 3'-phosphate (R05135, EC 3.1.4.16). Catalysed by 2',3'-cyclic-nucleotide 2'-phosphodiesterase: KPF49_03095.
- trans-3-Chloroacrylic acid <=> trans-3-Chloroallyl aldehyde. trans-3-Chloroallyl aldehyde + H2O <=> trans-3-Chloroacrylic acid + 2 H+ (R05237, EC 1.2.1.3). Catalysed by aldehyde dehydrogenase (NAD+): KPF49_00815, KPF49_04930.
- cis-3-Chloroacrylic acid <=> cis-3-Chloroallyl aldehyde. cis-3-Chloroallyl aldehyde + H2O <=> cis-3-Chloroacrylic acid + 2 H+ (R05238, EC 1.2.1.3). Catalysed by aldehyde dehydrogenase (NAD+): KPF49_00815, KPF49_04930.
- Chloroacetic acid <=> Chloroacetaldehyde. Chloroacetaldehyde + NAD+ + H2O <=> Chloroacetic acid + NADH + H+ (R05286, EC 1.2.1.3). Catalysed by aldehyde dehydrogenase (NAD+): KPF49_00815, KPF49_04930.
- 4-Chlorocatechol <=> 5-Chloro-2-hydroxymuconic semialdehyde. 4-Chlorocatechol + Oxygen <=> 5-Chloro-2-hydroxymuconic semialdehyde (R05406, EC 1.13.11.2). Catalysed by catechol 2,3-dioxygenase: KPF49_01510.
- (R)-Lipoate <=> Lipoyl-AMP. ATP + (R)-Lipoate <=> Diphosphate + Lipoyl-AMP (R07770, EC 6.3.1.20). Catalysed by lipoate---protein ligase: KPF49_05510, KPF49_06770.
- (S)-2-Aminobutanoate <=> 2-Oxobutanoate. (S)-2-Aminobutanoate + 2-Oxoglutarate <=> 2-Oxobutanoate + L-Glutamate (R10991, EC 2.6.1.42). Catalysed by branched-chain amino acid aminotransferase: KPF49_06875.
- (R)-Lipoate <=> Enzyme N6-(lipoyl)lysine. ATP + (R)-Lipoate + [Lipoyl-carrier protein]-L-lysine <=> Protein N6-(lipoyl)lysine + AMP + Diphosphate (R11143, EC 6.3.1.20). Catalysed by lipoate---protein ligase: KPF49_05510, KPF49_06770.
- Acyl-[acyl-carrier protein] <=> Acyl phosphate. Acyl-[acyl-carrier protein] + Orthophosphate <=> Acyl phosphate + Acyl-carrier protein (R12240, EC 2.3.1.274). Catalysed by phosphate acyltransferase: plsX (KPF49_02660).
- (R)-Lipoate <=> Lipoylprotein. ATP + (R)-Lipoate + Glycine cleavage system H <=> Lipoylprotein + AMP + Diphosphate (R12433, EC 6.3.1.20). Catalysed by lipoate---protein ligase: KPF49_05510, KPF49_06770.
- Dihydrolipoate <=> Dihydrolipoyl-AMP. ATP + Dihydrolipoate <=> Dihydrolipoyl-AMP + Diphosphate (R12434). Catalysed by lipoate---protein ligase: KPF49_05510, KPF49_06770.
- Acyl-[acyl-carrier protein] + Malonyl-[acyl-carrier protein] <=> 3-Oxoacyl-[acyl-carrier protein] + CO2 + Acyl-carrier protein (R02768, EC 2.3.1.179). Catalysed by 3-oxoacyl-[acyl-carrier-protein] synthase II: fabF.

[Other genes on the map]
- atpB (KPF49_06625): F0F1 ATP synthase subunit A [K02108]
- KPF49_06615: F0F1 ATP synthase subunit B [K02109]
- atpE (KPF49_06620): F0F1 ATP synthase subunit C [K02110]
- atpA (KPF49_06605): F0F1 ATP synthase subunit alpha [K02111; EC 7.1.2.2, 7.2.2.1]
- atpD (KPF49_06595): F0F1 ATP synthase subunit beta [K02112; EC 7.1.2.2, 7.2.2.1]
- atpH (KPF49_06610): ATP synthase F1 subunit delta [K02113]
- KPF49_06590: F0F1 ATP synthase subunit epsilon [K02114]
- atpG (KPF49_06600): ATP synthase F1 subunit gamma [K02115]
- KPF49_02350: cytochrome c oxidase subunit I [K02274; EC 7.1.1.9]
- KPF49_03405: b(o/a)3-type cytochrome-c oxidase subunit 1 [K02274; EC 7.1.1.9]
- coxB (KPF49_02345): cytochrome c oxidase subunit II [K02275; EC 7.1.1.9]
- KPF49_03410: cytochrome B5 [K02275; EC 7.1.1.9]
- KPF49_02355: cytochrome (ubi)quinol oxidase subunit III [K02276; EC 7.1.1.9]
- KPF49_02360: cytochrome C oxidase subunit IV family protein [K02277; EC 7.1.1.9]
- nagB (KPF49_06200): glucosamine-6-phosphate deaminase [K02564; EC 3.5.99.6]
- KPF49_05045: penicillin-binding protein [K03693]
- KPF49_01720: NAD(P)/FAD-dependent oxidoreductase [K03885; EC 1.6.5.9]
- KPF49_04225: ubiquinol-cytochrome c reductase iron-sulfur subunit [K03886; EC 7.1.1.8]
- KPF49_04230: cytochrome b6 [K03887; EC 7.1.1.8]
- KPF49_04235: c-type cytochrome [K03888; EC 7.1.1.8]
- KPF49_04295: penicillin-binding protein [K05366; EC 2.4.99.28, 3.4.16.4]
- KPF49_07845: M15 family metallopeptidase [K07260; EC 3.4.17.14]
- KPF49_02445: PASTA domain-containing protein [K12552; EC 3.4.-.-]
- KPF49_03840: penicillin-binding protein 2 [K12553; EC 3.4.-.-]

[Modules complete in this genome]
- Lysine biosynthesis, DAP dehydrogenase pathway, aspartate => lysine (M00526)
- Cysteine biosynthesis, serine => cysteine (M00021)
- Shikimate pathway, phosphoenolpyruvate + erythrose-4P => chorismate (M00022)
- Riboflavin biosynthesis, plants and bacteria, GTP => riboflavin/FMN/FAD (M00125)
- Tetrahydrofolate biosynthesis, GTP => THF (M00126)
- Adenine ribonucleotide biosynthesis, IMP => ADP,ATP (M00049)
- Guanine ribonucleotide biosynthesis, IMP => GDP,GTP (M00050)
- Pyrimidine ribonucleotide biosynthesis, UMP => UDP/UTP,CDP/CTP (M00052)
- Deoxyribonucleotide biosynthesis, ADP/GDP/CDP/UDP => dATP/dGTP/dCTP/dUTP (M00053)
- C1-unit interconversion, prokaryotes (M00140)
- Histidine degradation, histidine => N-formiminoglutamate => glutamate (M00045)
- Citrate cycle, first carbon oxidation, oxaloacetate => 2-oxoglutarate (M00010)
- Citrate cycle, second carbon oxidation, 2-oxoglutarate => oxaloacetate (M00011)
- Glycolysis, core module involving three-carbon compounds (M00002)
- Gluconeogenesis, oxaloacetate => fructose-6P (M00003)
- PRPP biosynthesis, ribose-5P => PRPP (M00005)
- Menaquinone biosynthesis, chorismate (+ polyprenyl-PP) => menaquinol (M00116)
- Pentose phosphate pathway, non-oxidative phase, fructose-6P => ribose-5P (M00007)
- Citrate cycle (TCA cycle, Krebs cycle) (M00009)
- Coenzyme A biosynthesis, pantothenate => CoA (M00120)
- Cytochrome bc1 complex respiratory unit (M00151)
- Cytochrome c oxidase, prokaryotes (M00155)
- Glycine cleavage system (M00621)
- F-type ATPase, prokaryotes and chloroplasts (M00157)
- Fatty acid biosynthesis, initiation (M00082)
- Fatty acid biosynthesis, elongation (M00083)
- Pyruvate oxidation, pyruvate => acetyl-CoA (M00307)
- Lipoic acid biosynthesis, animals and bacteria, octanoyl-ACP => dihydrolipoyl-H => dihydrolipoyl-E2 (M00883)
- Molybdenum cofactor biosynthesis, GTP => molybdenum cofactor (M00880)
- Proline degradation, proline => glutamate (M00970)
- Heme biosynthesis, bacteria, glutamyl-tRNA => coproporphyrin III => heme (M00926)
- Thiamine salvage pathway, HMP/HET => TMP (M00899)
- PreQ1 biosynthesis, GTP => 7-Aminomethyl-7-deazaguanine (M00988)

[Related pathways]
- Glycolysis / Gluconeogenesis; Citrate cycle (TCA cycle); Pentose phosphate pathway; Fructose and mannose metabolism; Galactose metabolism; Fatty acid biosynthesis; Ubiquinone and other terpenoid-quinone biosynthesis; Oxidative phosphorylation; Arginine biosynthesis; Purine metabolism; Pyrimidine metabolism; Alanine, aspartate and glutamate metabolism; Glycine, serine and threonine metabolism; Monobactam biosynthesis; Cysteine and methionine metabolism; Valine, leucine and isoleucine degradation; Valine, leucine and isoleucine biosynthesis; Lysine biosynthesis; Lysine degradation; Arginine and proline metabolism; Histidine metabolism; Phenylalanine metabolism; Benzoate degradation; Tryptophan metabolism; Phenylalanine, tyrosine and tryptophan biosynthesis; Taurine and hypotaurine metabolism; Selenocompound metabolism; Cyanoamino acid metabolism; D-Amino acid metabolism; Glutathione metabolism; Starch and sucrose metabolism; Amino sugar and nucleotide sugar metabolism; O-Antigen nucleotide sugar biosynthesis; O-Antigen repeat unit biosynthesis; Exopolysaccharide biosynthesis; Peptidoglycan biosynthesis; Teichoic acid biosynthesis; Glycerolipid metabolism; Inositol phosphate metabolism; Glycerophospholipid metabolism; Pyruvate metabolism; Xylene degradation; Chloroalkane and chloroalkene degradation; Glyoxylate and dicarboxylate metabolism; Propanoate metabolism; Styrene degradation; Butanoate metabolism; C5-Branched dibasic acid metabolism; One carbon pool by folate; Methane metabolism; Carbon fixation by Calvin cycle; Other carbon fixation pathways; Thiamine metabolism; Riboflavin metabolism; Vitamin B6 metabolism; Nicotinate and nicotinamide metabolism; Pantothenate and CoA biosynthesis; Biotin metabolism; Lipoic acid metabolism; Folate biosynthesis; Porphyrin metabolism; Terpenoid backbone biosynthesis; Nitrogen metabolism; Sulfur metabolism; Biosynthesis of various plant secondary metabolites
